One subsystem of Serratia_liquefaciens_S45_bc45__testmultiplegenomes_RAST_fbamodel_SEED_model (TheMEMOLab/SalmonMicrobialGenomeAtlas_SMGA), a genome-scale metabolic model of Serratia liquefaciens: 7 reactions and 10 genes.
The model file names no subsystems; reactions are grouped by the subsystem or pathway that their identifiers have in BiGG, VMH, KEGG or MetaCyc, so a group may be only a fragment of its pathway.

reaction | equation | compartment | EC | gene rule | PMID
ATP:D-glucose 6-phosphotransferase | ATP + D-Glucose <=> ADP + H+ + D-glucose-6-phosphate | cytosol_0 | 2.7.1.1, 2.7.1.2 | Serratia_liquefaciens_S45_bc45__testmultiplegenomes.RAST.CDS.3449 | -
dTTP:alpha-D-glucose-1-phosphate thymidylyltransferase | Glucose-1-phosphate + TTP => PPi + dTDPglucose | cytosol_0 | 2.7.7.24 | Serratia_liquefaciens_S45_bc45__testmultiplegenomes.RAST.CDS.1755 | -
dTDPglucose 4,6-hydro-lyase | dTDPglucose => H2O + dTDP-4-oxo-6-deoxy-D-glucose | cytosol_0 | 4.2.1.46 | Serratia_liquefaciens_S45_bc45__testmultiplegenomes.RAST.CDS.1756 | -
dTDP-4-dehydro-6-deoxy-D-glucose 3,5-epimerase | dTDP-4-oxo-6-deoxy-D-glucose => dTDP-4-oxo-L-rhamnose | cytosol_0 | 5.1.3.13 | unknown gene | -
dTDP-6-deoxy-L-mannose:NADP+ 4-oxidoreductase | H+ + NADPH + dTDP-4-oxo-L-rhamnose => dTDP-rhamnose + NADP | cytosol_0 | 1.1.1.133 | unknown gene | -
1D myo Inositol 3 phosphate phosphohydrolase | H2O + Inositol 3-phosphate => Phosphate + L-Inositol | cytosol_0 | 3.1.3.25 | Serratia_liquefaciens_S45_bc45__testmultiplegenomes.RAST.CDS.3856 or Serratia_liquefaciens_S45_bc45__testmultiplegenomes.RAST.CDS.3183 | -
myo-Inositol:NAD+ 2-oxidoreductase | NAD + L-Inositol <=> NADH + H+ + 2-Inosose | cytosol_0 | 1.1.1.18 | (Serratia_liquefaciens_S45_bc45__testmultiplegenomes.RAST.CDS.4552 or Serratia_liquefaciens_S45_bc45__testmultiplegenomes.RAST.CDS.3777 or Serratia_liquefaciens_S45_bc45__testmultiplegenomes.RAST.CDS.4682 or Serratia_liquefaciens_S45_bc45__testmultiplegenomes.RAST.CDS.4553) or Serratia_liquefaciens_S45_bc45__testmultiplegenomes.RAST.CDS.2184 or (Serratia_liquefaciens_S45_bc45__testmultiplegenomes.RAST.CDS.3777 or Serratia_liquefaciens_S45_bc45__testmultiplegenomes.RAST.CDS.4552 or Serratia_liquefaciens_S45_bc45__testmultiplegenomes.RAST.CDS.4553 or Serratia_liquefaciens_S45_bc45__testmultiplegenomes.RAST.CDS.4682) | -

Genes: Serratia_liquefaciens_S45_bc45__testmultiplegenomes.RAST.CDS.3449, Serratia_liquefaciens_S45_bc45__testmultiplegenomes.RAST.CDS.1756, Serratia_liquefaciens_S45_bc45__testmultiplegenomes.RAST.CDS.4552, Serratia_liquefaciens_S45_bc45__testmultiplegenomes.RAST.CDS.3777, Serratia_liquefaciens_S45_bc45__testmultiplegenomes.RAST.CDS.4682, Serratia_liquefaciens_S45_bc45__testmultiplegenomes.RAST.CDS.4553, Serratia_liquefaciens_S45_bc45__testmultiplegenomes.RAST.CDS.2184, Serratia_liquefaciens_S45_bc45__testmultiplegenomes.RAST.CDS.1755, Serratia_liquefaciens_S45_bc45__testmultiplegenomes.RAST.CDS.3856, Serratia_liquefaciens_S45_bc45__testmultiplegenomes.RAST.CDS.3183

Subsystem: Streptomycin biosynthesis